TRANSPORT, EXTRACELLULAR in an organism or community that the file does not name (part 2 of 6)
Subsystem of reduced_model_S23 (LewisLabUCSD/iCHO3K), a genome-scale metabolic model of an organism or community that the file does not name. It holds 940 reactions and 198 genes.

reaction | equation | compartment | EC | gene rule | PMID
blood group intracellular transport | (gal)4 (glc)1 (glcnac)2 (lfuc)1 (cer)1 (14) [extracellular space] ⇌ (gal)4 (glc)1 (glcnac)2 (lfuc)1 (cer)1 (14) [cytosol] | several | - | - | -
D-galactose transport via proton symport | 2 H+ [extracellular space] + d-galactose [extracellular space] ⇌ 2 H+ [cytosol] + d-galactose [cytosol] | several | - | Slc5a1 or Slc5a2 or Slc5a9 or Slc5a10 | -
Transport of Galactitol | galactitol [cytosol] ⇌ galactitol [extracellular space] | several | - | - | -
glucosamine transport (uniport) | d-glucosamine [extracellular space] ⇌ d-glucosamine [cytosol] | several | - | Slc2a1 or Slc2a2 or Slc2a4 | -
glucose transport in via proton symport, cytosolic | H+ [extracellular space] + d-glucose [extracellular space] ⇌ H+ [cytosol] + d-glucose [cytosol] | several | - | LOC100750542 | -
Betaine transport (sodium symport) (1:1) | sodium [extracellular space] + glycine betaine [extracellular space] ⇌ glycine betaine [cytosol] + sodium [cytosol] | several | - | LOC100755796 | -
L-glycerate export | (s)-glycerate [cytosol] → (s)-glycerate [extracellular space] | several | - | - | -
guanosine facilated transport in cytosol | guanosine [extracellular space] ⇌ guanosine [cytosol] | several | - | Slc29a2 or LOC100754792 | -
guanosine transport in via sodium (1:2) symport | 2 sodium [extracellular space] + guanosine [extracellular space] → 2 sodium [cytosol] + guanosine [cytosol] | several | - | LOC100758335 | -
Guanine transport | guanine [extracellular space] ⇌ guanine [cytosol] | several | - | Slc29a2 or LOC100754792 | -
H2O transport via diffusion | h2o [extracellular space] ⇌ h2o [cytosol] | several | - | LOC100752599 or Aqp4 or Aqp10 or Aqp11 or Aqp9 or Aqp1 or Aqp7 or Aqp3 or Aqp8 or Aqp5 or Aqp2 or Aqp6 or Mip | -
xenobiotic transport | umbelliferone; 7-hydroxy-2h-1-benzopyran-2-one [extracellular space] ⇌ umbelliferone; 7-hydroxy-2h-1-benzopyran-2-one [cytosol] | several | - | - | -
HMR 0261 | atp c10h12n5o13p3 [cytosol] + h2o [cytosol] + vaccenic acid [cytosol] → H+ [cytosol] + phosphate [cytosol] + adp c10h12n5o10p2 [cytosol] + vaccenic acid [extracellular space] | several | - | Abca1 | -
HMR 0317 | atp c10h12n5o13p3 [cytosol] + h2o [cytosol] + behenate, docosanoate [cytosol] → H+ [cytosol] + phosphate [cytosol] + adp c10h12n5o10p2 [cytosol] + behenate, docosanoate [extracellular space] | several | - | Abca1 | -
HMR 0415 | atp c10h12n5o13p3 [cytosol] + h2o [cytosol] + adrenic acid [cytosol] → H+ [cytosol] + phosphate [cytosol] + adp c10h12n5o10p2 [cytosol] + adrenic acid [extracellular space] | several | - | Abca1 | -
HMR 0770 | d-glucosyl-n-acylsphingosine [cytosol] ⇌ d-glucosyl-n-acylsphingosine [extracellular space] | several | - | Gltp | -
HMR 6362 | 2 sodium [extracellular space] + deoxyuridine [extracellular space] → 2 sodium [cytosol] + deoxyuridine [cytosol] | several | - | LOC100758335 | -
HMR 6364 | 2 sodium [extracellular space] + deoxycytidine [extracellular space] → 2 sodium [cytosol] + deoxycytidine [cytosol] | several | - | LOC100758335 | -
HMR 6989 | sodium [extracellular space] + iodide [extracellular space] → iodide [cytosol] + sodium [cytosol] | several | - | Slc5a5 | -
HMR 9191 | d-serine [extracellular space] → d-serine [cytosol] | several | - | Slc7a10 or Slc3a2 | -
D-Serine/Glycine reversible exchange | glycine [cytosol] + d-serine [extracellular space] ⇌ d-serine [cytosol] + glycine [extracellular space] | several | - | Slc3a2 and Slc7a10 | -
glycine transport via sodium symport | glycine [extracellular space] + sodium [extracellular space] → glycine [cytosol] + sodium [cytosol] | several | - | Slc38a1 or Slc38a2 or Slc38a4 | -
Amino Acid-Polyamine-Organocation (APC) TCDB:2.A.3.8.1 | l-glutamine [cytosol] + glycine [extracellular space] ⇌ glycine [cytosol] + l-glutamine [extracellular space] | several | - | Slc7a5 | -
L-alanine/L-glutamine Na-dependent exchange (Gln-L in) | l-alanine [cytosol] + sodium [extracellular space] + l-glutamine [extracellular space] → l-glutamine [cytosol] + sodium [cytosol] + l-alanine [extracellular space] | several | - | Slc1a5 | -
L-alanine/L-asparagine Na-dependent exchange (Ala-L in) | l-asparagine [cytosol] + sodium [extracellular space] + l-alanine [extracellular space] → l-alanine [cytosol] + sodium [cytosol] + l-asparagine [extracellular space] | several | - | Slc1a5 | -
L-alanine/L-asparagine Na-dependent exchange (Asn-L in) | l-alanine [cytosol] + sodium [extracellular space] + l-asparagine [extracellular space] → l-asparagine [cytosol] + sodium [cytosol] + l-alanine [extracellular space] | several | - | Slc1a5 | -
L-alanine/L-cysteine Na-dependent exchange (Ala-L in) | l-cysteine [cytosol] + sodium [extracellular space] + l-alanine [extracellular space] → l-alanine [cytosol] + l-cysteine [extracellular space] + sodium [cytosol] | several | - | Slc1a4 or Slc1a5 | -
L-alanine/L-cysteine Na-dependent exchange (Cys-L in) | l-alanine [cytosol] + l-cysteine [extracellular space] + sodium [extracellular space] → l-cysteine [cytosol] + sodium [cytosol] + l-alanine [extracellular space] | several | - | Slc1a5 | -
L-alanine/L-glutamine Na-dependent exchange (Ala-L in) | l-glutamine [cytosol] + sodium [extracellular space] + l-alanine [extracellular space] → l-alanine [cytosol] + sodium [cytosol] + l-glutamine [extracellular space] | several | - | Slc1a5 | -
L-alanine/L-serine Na-dependent exchange (Ser-L in) | l-alanine [cytosol] + sodium [extracellular space] + l-serine [extracellular space] → l-serine [cytosol] + sodium [cytosol] + l-alanine [extracellular space] | several | - | Slc1a5 | -
L-alanine/L-serine Na-dependent exchange (Ala-L in) | l-serine [cytosol] + sodium [extracellular space] + l-alanine [extracellular space] → l-alanine [cytosol] + sodium [cytosol] + l-serine [extracellular space] | several | - | Slc1a5 | -
L-alanine/L-threonine Na-dependent exchange (Thr-L in) | l-alanine [cytosol] + sodium [extracellular space] + l-threonine [extracellular space] → l-threonine [cytosol] + sodium [cytosol] + l-alanine [extracellular space] | several | - | Slc1a5 | -
Alanine-Sodium symporter | sodium [extracellular space] + l-alanine [extracellular space] → l-alanine [cytosol] + sodium [cytosol] | several | - | Slc38a1 or Slc38a2 or Slc38a4 | -
Amino Acid-Polyamine-Organocation (APC) TCDB:2.A.3.8.1 | l-tryptophan [cytosol] + l-alanine [extracellular space] ⇌ l-alanine [cytosol] + l-tryptophan [extracellular space] | several | - | Slc7a5 | -
Amino Acid-Polyamine-Organocation (APC) TCDB:2.A.3.8.1 | l-tyrosine [cytosol] + l-alanine [extracellular space] ⇌ l-alanine [cytosol] + l-tyrosine [extracellular space] | several | - | Slc7a5 | -
Amino Acid-Polyamine-Organocation (APC) TCDB:2.A.3.8.1 | l-leucine [cytosol] + l-alanine [extracellular space] ⇌ l-alanine [cytosol] + l-leucine [extracellular space] | several | - | Slc7a5 | -
Amino Acid-Polyamine-Organocation (APC) TCDB:2.A.3.8.1 | l-proline [cytosol] + l-alanine [extracellular space] ⇌ l-alanine [cytosol] + l-proline [extracellular space] | several | - | Slc7a5 | -
Amino Acid-Polyamine-Organocation (APC) TCDB:2.A.3.8.1 | l-asparagine [cytosol] + l-alanine [extracellular space] ⇌ l-alanine [cytosol] + l-asparagine [extracellular space] | several | - | Slc7a5 | -
Amino Acid-Polyamine-Organocation (APC) TCDB:2.A.3.8.1 | l-homoserine [cytosol] + l-alanine [extracellular space] ⇌ l-alanine [cytosol] + l-homoserine [extracellular space] | several | - | Slc7a5 | -
Amino Acid-Polyamine-Organocation (APC) TCDB:2.A.3.8.1 | l-isoleucine [cytosol] + l-alanine [extracellular space] ⇌ l-alanine [cytosol] + l-isoleucine [extracellular space] | several | - | Slc7a5 | -
Y+LAT2 Utilized transport | l-alanine [cytosol] + glycine [extracellular space] → glycine [cytosol] + l-alanine [extracellular space] | several | - | Slc7a10 | -
L-alanine/L-threonine Na-dependent exchange (Ala-L in) | l-threonine [cytosol] + sodium [extracellular space] + l-alanine [extracellular space] → l-alanine [cytosol] + sodium [cytosol] + l-threonine [extracellular space] | several | - | Slc1a5 | -
Y+LAT2 Utilized transport | l-alanine [cytosol] + sodium [extracellular space] + l-methionine [extracellular space] → l-methionine [cytosol] + sodium [cytosol] + l-alanine [extracellular space] | several | - | Slc7a6 and Slc3a2 | -
Y+LAT2 Utilized transport | l-methionine [cytosol] + sodium [extracellular space] + l-alanine [extracellular space] → l-alanine [cytosol] + sodium [cytosol] + l-methionine [extracellular space] | several | - | Slc7a6 and Slc3a2 | -
Y+LAT2 Utilized transport | l-alanine [cytosol] + sodium [extracellular space] + l-tryptophan [extracellular space] → l-tryptophan [cytosol] + sodium [cytosol] + l-alanine [extracellular space] | several | - | Slc7a6 and Slc3a2 | -
Y+LAT2 Utilized transport | l-tryptophan [cytosol] + sodium [extracellular space] + l-alanine [extracellular space] → l-alanine [cytosol] + sodium [cytosol] + l-tryptophan [extracellular space] | several | - | Slc7a6 and Slc3a2 | -
Y+LAT2 Utilized transport | l-alanine [cytosol] + sodium [extracellular space] + l-phenylalanine [extracellular space] → l-phenylalanine [cytosol] + sodium [cytosol] + l-alanine [extracellular space] | several | - | Slc7a6 and Slc3a2 | -
Y+LAT2 Utilized transport | l-phenylalanine [cytosol] + sodium [extracellular space] + l-alanine [extracellular space] → l-alanine [cytosol] + sodium [cytosol] + l-phenylalanine [extracellular space] | several | - | Slc7a6 and Slc3a2 | -
Y+LAT2 Utilized transport | l-alanine [cytosol] + sodium [extracellular space] + l-tyrosine [extracellular space] → l-tyrosine [cytosol] + sodium [cytosol] + l-alanine [extracellular space] | several | - | Slc7a6 and Slc3a2 | -
Y+LAT2 Utilized transport | l-tyrosine [cytosol] + sodium [extracellular space] + l-alanine [extracellular space] → l-alanine [cytosol] + sodium [cytosol] + l-tyrosine [extracellular space] | several | - | Slc7a6 and Slc3a2 | -
Y+LAT2 Utilized transport | l-alanine [cytosol] + l-leucine [extracellular space] + sodium [extracellular space] → l-leucine [cytosol] + sodium [cytosol] + l-alanine [extracellular space] | several | - | Slc7a6 and Slc3a2 | -
Y+LAT2 Utilized transport | l-leucine [cytosol] + sodium [extracellular space] + l-alanine [extracellular space] → l-alanine [cytosol] + l-leucine [extracellular space] + sodium [cytosol] | several | - | Slc7a6 and Slc3a2 | -
Y+LAT2 Utilized transport | l-alanine [cytosol] + sodium [extracellular space] + l-proline [extracellular space] → l-proline [cytosol] + sodium [cytosol] + l-alanine [extracellular space] | several | - | Slc7a6 and Slc3a2 | -
Y+LAT2 Utilized transport | l-proline [cytosol] + sodium [extracellular space] + l-alanine [extracellular space] → l-alanine [cytosol] + sodium [cytosol] + l-proline [extracellular space] | several | - | Slc7a6 and Slc3a2 | -
Y+LAT2 Utilized transport | l-alanine [cytosol] + sodium [extracellular space] + l-valine [extracellular space] → l-valine [cytosol] + sodium [cytosol] + l-alanine [extracellular space] | several | - | Slc7a6 and Slc3a2 | -
Y+LAT2 Utilized transport | l-valine [cytosol] + sodium [extracellular space] + l-alanine [extracellular space] → l-alanine [cytosol] + sodium [cytosol] + l-valine [extracellular space] | several | - | Slc7a6 and Slc3a2 | -
Y+LAT2 Utilized transport | l-alanine [cytosol] + sodium [extracellular space] + l-homoserine [extracellular space] → l-homoserine [cytosol] + sodium [cytosol] + l-alanine [extracellular space] | several | - | Slc7a6 and Slc3a2 | -
Y+LAT2 Utilized transport | l-homoserine [cytosol] + sodium [extracellular space] + l-alanine [extracellular space] → l-alanine [cytosol] + sodium [cytosol] + l-homoserine [extracellular space] | several | - | Slc7a6 and Slc3a2 | -
Y+LAT2 Utilized transport | l-alanine [cytosol] + sodium [extracellular space] + l-isoleucine [extracellular space] → l-isoleucine [cytosol] + sodium [cytosol] + l-alanine [extracellular space] | several | - | Slc7a6 and Slc3a2 | -
Y+LAT2 Utilized transport | l-isoleucine [cytosol] + sodium [extracellular space] + l-alanine [extracellular space] → l-alanine [cytosol] + sodium [cytosol] + l-isoleucine [extracellular space] | several | - | Slc7a6 and Slc3a2 | -
Amino Acid-Polyamine-Organocation (APC) TCDB:2.A.3.8.15 | l-alanine [cytosol] + l-lysinium(1+) [extracellular space] → l-lysinium(1+) [cytosol] + l-alanine [extracellular space] | several | - | (Slc7a6 or Slc7a9) and Slc3a2 | -
Y+LAT2 Utilized transport | l-lysinium(1+) [cytosol] + sodium [extracellular space] + l-alanine [extracellular space] → l-alanine [cytosol] + sodium [cytosol] + l-lysinium(1+) [extracellular space] | several | - | Slc7a6 and Slc3a2 | -
Amino Acid-Polyamine-Organocation (APC) TCDB:2.A.3.8.15 | l-alanine [cytosol] + l-argininium(1+) [extracellular space] → l-argininium(1+) [cytosol] + l-alanine [extracellular space] | several | - | (Slc7a6 or Slc7a9) and Slc3a2 | -
Y+LAT2 Utilized transport | l-argininium(1+) [cytosol] + sodium [extracellular space] + l-alanine [extracellular space] → l-alanine [cytosol] + sodium [cytosol] + l-argininium(1+) [extracellular space] | several | - | Slc7a6 and Slc3a2 | -
Amino Acid-Polyamine-Organocation (APC) TCDB:2.A.3.8.15 | l-alanine [cytosol] + l-histidine [extracellular space] → l-histidine [cytosol] + l-alanine [extracellular space] | several | - | (Slc7a6 or Slc7a9) and Slc3a2 | -
Y+LAT2 Utilized transport | ornithine [cytosol] + sodium [extracellular space] + l-alanine [extracellular space] → l-alanine [cytosol] + ornithine [extracellular space] + sodium [cytosol] | several | - | Slc7a6 and Slc3a2 | -
Amino Acid-Polyamine-Organocation (APC) TCDB:2.A.3.8.15 | l-alanine [cytosol] + l-citrulline [extracellular space] → l-citrulline [cytosol] + l-alanine [extracellular space] | several | - | (Slc7a6 or Slc7a9) and Slc3a2 | -
Y+LAT2 Utilized transport | l-histidine [cytosol] + sodium [extracellular space] + l-alanine [extracellular space] → l-alanine [cytosol] + sodium [cytosol] + l-histidine [extracellular space] | several | - | Slc7a6 and Slc3a2 | -
Transport of L-Histidine by Y+ Transporter | l-histidine [cytosol] ⇌ l-histidine [extracellular space] | several | - | Slc7a5 and Slc3a2 | -
L-histidine transport in via sodium symport | sodium [extracellular space] + l-histidine [extracellular space] → l-histidine [cytosol] + sodium [cytosol] | several | - | Slc38a1 or Slc38a2 or Slc38a4 | -
L-histidine transport via diffusion and Transport of L-Histidine by y+ transporter (HISCAT1) | l-histidine [extracellular space] ⇌ l-histidine [cytosol] | several | - | Slc7a5 and Slc3a2 | -
Y+LAT2 Utilized transport | l-histidine [cytosol] + l-lysinium(1+) [extracellular space] ⇌ l-lysinium(1+) [cytosol] + l-histidine [extracellular space] | several | - | Slc7a6 and Slc3a2 | -
Y+LAT2 Utilized transport | l-histidine [cytosol] + sodium [extracellular space] + l-argininium(1+) [extracellular space] ⇌ l-argininium(1+) [cytosol] + sodium [cytosol] + l-histidine [extracellular space] | several | - | Slc7a6 and Slc3a2 | -
Arginine/Lysine exchanger (Arg in) | l-lysinium(1+) [cytosol] + l-argininium(1+) [extracellular space] ⇌ l-argininium(1+) [cytosol] + l-lysinium(1+) [extracellular space] | several | - | (Slc7a6 and Slc3a2) or (Slc7a9 and Slc3a1) | -
Y+LAT2 Utilized transport | ornithine [cytosol] + l-argininium(1+) [extracellular space] ⇌ l-argininium(1+) [cytosol] + ornithine [extracellular space] | several | - | Slc7a6 and Slc3a2 | -
Y+LAT2 Utilized transport | l-citrulline [cytosol] + l-argininium(1+) [extracellular space] ⇌ l-argininium(1+) [cytosol] + l-citrulline [extracellular space] | several | - | Slc7a6 and Slc3a2 | -
Y+LAT2 Utilized transport | l-argininium(1+) [cytosol] + glycine [extracellular space] + sodium [extracellular space] → glycine [cytosol] + sodium [cytosol] + l-argininium(1+) [extracellular space] | several | - | Slc7a6 and Slc3a2 | -
Transport by Y+Lat-2 into Extracellular Space | n1-acetylspermidine [cytosol] + l-argininium(1+) [extracellular space] → l-argininium(1+) [cytosol] + n(1)-acetylspermidine [extracellular space] | several | - | Slc7a6 and Slc3a2 | -
Y+LAT2 Utilized transport | l-argininium(1+) [cytosol] + sodium [extracellular space] + l-glutamine [extracellular space] ⇌ l-glutamine [cytosol] + sodium [cytosol] + l-argininium(1+) [extracellular space] | several | - | Slc7a6 and Slc3a2 | -
Y+LAT2 Utilized transport | l-argininium(1+) [cytosol] + sodium [extracellular space] + l-methionine [extracellular space] ⇌ l-methionine [cytosol] + sodium [cytosol] + l-argininium(1+) [extracellular space] | several | - | Slc7a6 and Slc3a2 | -
Y+LAT2 Utilized transport | l-argininium(1+) [cytosol] + l-cysteine [extracellular space] + sodium [extracellular space] ⇌ l-cysteine [cytosol] + sodium [cytosol] + l-argininium(1+) [extracellular space] | several | - | Slc7a6 and Slc3a2 | -
Y+LAT2 / Y+LAT1 Utilized transport | l-argininium(1+) [cytosol] + l-leucine [extracellular space] + sodium [extracellular space] ⇌ l-leucine [cytosol] + sodium [cytosol] + l-argininium(1+) [extracellular space] | several | - | (Slc7a6 and Slc3a2) or (Slc7a7 and Slc3a2) | -
Amino Acid-Polyamine-Organocation (APC) TCDB:2.A.3.8.15 | glycine [cytosol] + l-argininium(1+) [extracellular space] → l-argininium(1+) [cytosol] + glycine [extracellular space] | several | - | (Slc7a6 or Slc7a9) and Slc3a2 | -
Y+LAT2 Utilized transport | l-argininium(1+) [cytosol] + sodium [extracellular space] + l-serine [extracellular space] → l-serine [cytosol] + sodium [cytosol] + l-argininium(1+) [extracellular space] | several | - | Slc7a6 and Slc3a2 | -
Amino Acid-Polyamine-Organocation (APC) TCDB:2.A.3.8.15 | l-glutamine [cytosol] + l-argininium(1+) [extracellular space] → l-argininium(1+) [cytosol] + l-glutamine [extracellular space] | several | - | (Slc7a6 or Slc7a9) and Slc3a2 | -
Y+LAT2 Utilized transport | l-argininium(1+) [cytosol] + sodium [extracellular space] + l-tryptophan [extracellular space] → l-tryptophan [cytosol] + sodium [cytosol] + l-argininium(1+) [extracellular space] | several | - | Slc7a6 and Slc3a2 | -
Amino Acid-Polyamine-Organocation (APC) TCDB:2.A.3.8.15 | l-serine [cytosol] + l-argininium(1+) [extracellular space] → l-argininium(1+) [cytosol] + l-serine [extracellular space] | several | - | (Slc7a6 or Slc7a9) and Slc3a2 | -
Y+LAT2 Utilized transport | l-argininium(1+) [cytosol] + sodium [extracellular space] + l-phenylalanine [extracellular space] → l-phenylalanine [cytosol] + sodium [cytosol] + l-argininium(1+) [extracellular space] | several | - | Slc7a6 and Slc3a2 | -
Amino Acid-Polyamine-Organocation (APC) TCDB:2.A.3.8.15 | l-methionine [cytosol] + l-argininium(1+) [extracellular space] → l-argininium(1+) [cytosol] + l-methionine [extracellular space] | several | - | (Slc7a6 or Slc7a9) and Slc3a2 | -
Y+LAT2 Utilized transport | l-argininium(1+) [cytosol] + sodium [extracellular space] + l-tyrosine [extracellular space] → l-tyrosine [cytosol] + sodium [cytosol] + l-argininium(1+) [extracellular space] | several | - | Slc7a6 and Slc3a2 | -
Amino Acid-Polyamine-Organocation (APC) TCDB:2.A.3.8.15 | l-tryptophan [cytosol] + l-argininium(1+) [extracellular space] → l-argininium(1+) [cytosol] + l-tryptophan [extracellular space] | several | - | (Slc7a6 or Slc7a9) and Slc3a2 | -
Y+LAT2 Utilized transport | l-argininium(1+) [cytosol] + sodium [extracellular space] + l-proline [extracellular space] → l-proline [cytosol] + sodium [cytosol] + l-argininium(1+) [extracellular space] | several | - | Slc7a6 and Slc3a2 | -
Amino Acid-Polyamine-Organocation (APC) TCDB:2.A.3.8.15 | l-phenylalanine [cytosol] + l-argininium(1+) [extracellular space] → l-argininium(1+) [cytosol] + l-phenylalanine [extracellular space] | several | - | (Slc7a6 or Slc7a9) and Slc3a2 | -
Y+LAT2 Utilized transport | l-argininium(1+) [cytosol] + sodium [extracellular space] + l-asparagine [extracellular space] → l-asparagine [cytosol] + sodium [cytosol] + l-argininium(1+) [extracellular space] | several | - | Slc7a6 and Slc3a2 | -
Amino Acid-Polyamine-Organocation (APC) TCDB:2.A.3.8.15 | l-tyrosine [cytosol] + l-argininium(1+) [extracellular space] → l-argininium(1+) [cytosol] + l-tyrosine [extracellular space] | several | - | (Slc7a6 or Slc7a9) and Slc3a2 | -
Y+LAT2 Utilized transport | l-argininium(1+) [cytosol] + sodium [extracellular space] + l-valine [extracellular space] → l-valine [cytosol] + sodium [cytosol] + l-argininium(1+) [extracellular space] | several | - | Slc7a6 and Slc3a2 | -
Amino Acid-Polyamine-Organocation (APC) TCDB:2.A.3.8.15 | l-cysteine [cytosol] + l-argininium(1+) [extracellular space] → l-argininium(1+) [cytosol] + l-cysteine [extracellular space] | several | - | (Slc7a6 or Slc7a9) and Slc3a2 | -
Y+LAT2 Utilized transport | l-argininium(1+) [cytosol] + sodium [extracellular space] + l-threonine [extracellular space] → l-threonine [cytosol] + sodium [cytosol] + l-argininium(1+) [extracellular space] | several | - | Slc7a6 and Slc3a2 | -
Amino Acid-Polyamine-Organocation (APC) TCDB:2.A.3.8.15 | l-leucine [cytosol] + l-argininium(1+) [extracellular space] → l-argininium(1+) [cytosol] + l-leucine [extracellular space] | several | - | (Slc7a6 or Slc7a9) and Slc3a2 | -
Y+LAT2 Utilized transport | l-argininium(1+) [cytosol] + sodium [extracellular space] + l-homoserine [extracellular space] → l-homoserine [cytosol] + sodium [cytosol] + l-argininium(1+) [extracellular space] | several | - | Slc7a6 and Slc3a2 | -
Amino Acid-Polyamine-Organocation (APC) TCDB:2.A.3.8.15 | l-proline [cytosol] + l-argininium(1+) [extracellular space] → l-argininium(1+) [cytosol] + l-proline [extracellular space] | several | - | (Slc7a6 or Slc7a9) and Slc3a2 | -
Y+LAT2 Utilized transport | l-argininium(1+) [cytosol] + sodium [extracellular space] + l-isoleucine [extracellular space] → l-isoleucine [cytosol] + sodium [cytosol] + l-argininium(1+) [extracellular space] | several | - | Slc7a6 and Slc3a2 | -
Amino Acid-Polyamine-Organocation (APC) TCDB:2.A.3.8.15 | l-asparagine [cytosol] + l-argininium(1+) [extracellular space] → l-argininium(1+) [cytosol] + l-asparagine [extracellular space] | several | - | (Slc7a6 or Slc7a9) and Slc3a2 | -
L-cysteine/L-asparagine Na-dependent exchange (Asn-L in) | l-cysteine [cytosol] + sodium [extracellular space] + l-asparagine [extracellular space] → l-asparagine [cytosol] + l-cysteine [extracellular space] + sodium [cytosol] | several | - | Slc1a5 | -
L-cysteine/L-asparagine Na-dependent exchange (Cys-L in) | l-asparagine [cytosol] + l-cysteine [extracellular space] + sodium [extracellular space] → l-cysteine [cytosol] + sodium [cytosol] + l-asparagine [extracellular space] | several | - | Slc1a5 | -
L-glutamine/L-asparagine Na-dependent exchange (Asn-L in) | l-glutamine [cytosol] + sodium [extracellular space] + l-asparagine [extracellular space] → l-asparagine [cytosol] + sodium [cytosol] + l-glutamine [extracellular space] | several | - | Slc1a5 | -
L-glutamine/L-asparagine Na-dependent exchange (Gln-L in) | l-asparagine [cytosol] + sodium [extracellular space] + l-glutamine [extracellular space] → l-glutamine [cytosol] + sodium [cytosol] + l-asparagine [extracellular space] | several | - | Slc1a5 | -
L-serine/L-asparagine Na-dependent exchange (Asn-L in) | l-serine [cytosol] + sodium [extracellular space] + l-asparagine [extracellular space] → l-asparagine [cytosol] + sodium [cytosol] + l-serine [extracellular space] | several | - | Slc1a5 | -
L-serine/L-asparagine Na-dependent exchange (Ser-L in) | l-asparagine [cytosol] + sodium [extracellular space] + l-serine [extracellular space] → l-serine [cytosol] + sodium [cytosol] + l-asparagine [extracellular space] | several | - | Slc1a5 | -
L-asparagine transport in via sodium symport | sodium [extracellular space] + l-asparagine [extracellular space] → l-asparagine [cytosol] + sodium [cytosol] | several | - | Slc38a1 or Slc38a2 or Slc38a4 | -
L-threonine/L-asparagine Na-dependent exchange (Thr-L in) | l-asparagine [cytosol] + sodium [extracellular space] + l-threonine [extracellular space] → l-threonine [cytosol] + sodium [cytosol] + l-asparagine [extracellular space] | several | - | Slc1a5 | -
L-threonine/L-asparagine Na-dependent exchange (Asn-L in) | l-threonine [cytosol] + sodium [extracellular space] + l-asparagine [extracellular space] → l-asparagine [cytosol] + sodium [cytosol] + l-threonine [extracellular space] | several | - | Slc1a5 | -
Amino Acid-Polyamine-Organocation (APC) TCDB:2.A.3.8.1 | l-asparagine [cytosol] + glycine [extracellular space] ⇌ glycine [cytosol] + l-asparagine [extracellular space] | several | - | Slc7a5 | -
Amino Acid-Polyamine-Organocation (APC) TCDB:2.A.3.8.1 | l-asparagine [cytosol] + l-glutamine [extracellular space] ⇌ l-glutamine [cytosol] + l-asparagine [extracellular space] | several | - | Slc7a5 | -
Amino Acid-Polyamine-Organocation (APC) TCDB:2.A.3.8.1 | l-asparagine [cytosol] + l-serine [extracellular space] ⇌ l-serine [cytosol] + l-asparagine [extracellular space] | several | - | Slc7a5 | -
Amino Acid-Polyamine-Organocation (APC) TCDB:2.A.3.8.1 | l-asparagine [cytosol] + l-methionine [extracellular space] ⇌ l-methionine [cytosol] + l-asparagine [extracellular space] | several | - | Slc7a5 | -
Amino Acid-Polyamine-Organocation (APC) TCDB:2.A.3.8.1 | l-asparagine [cytosol] + l-tryptophan [extracellular space] ⇌ l-tryptophan [cytosol] + l-asparagine [extracellular space] | several | - | Slc7a5 | -
Amino Acid-Polyamine-Organocation (Apc) Tcdb:2.A.3.8.1 | l-asparagine [cytosol] + l-phenylalanine [extracellular space] ⇌ l-phenylalanine [cytosol] + l-asparagine [extracellular space] | several | - | Slc7a5 | -
Amino Acid-Polyamine-Organocation (APC) TCDB:2.A.3.8.1 | l-asparagine [cytosol] + l-tyrosine [extracellular space] ⇌ l-tyrosine [cytosol] + l-asparagine [extracellular space] | several | - | Slc7a5 | -
Amino Acid-Polyamine-Organocation (APC) TCDB:2.A.3.8.1 | l-asparagine [cytosol] + l-cysteine [extracellular space] ⇌ l-cysteine [cytosol] + l-asparagine [extracellular space] | several | - | Slc7a5 and Slc3a2 | -
Amino Acid-Polyamine-Organocation (APC) TCDB:2.A.3.8.1 | l-asparagine [cytosol] + l-leucine [extracellular space] ⇌ l-leucine [cytosol] + l-asparagine [extracellular space] | several | - | Slc7a5 and Slc3a2 | -
Amino Acid-Polyamine-Organocation (APC) TCDB:2.A.3.8.1 | l-asparagine [cytosol] + l-proline [extracellular space] ⇌ l-proline [cytosol] + l-asparagine [extracellular space] | several | - | Slc7a5 and Slc3a2 | -
Amino Acid-Polyamine-Organocation (APC) TCDB:2.A.3.8.1 | l-valine [cytosol] + l-asparagine [extracellular space] ⇌ l-asparagine [cytosol] + l-valine [extracellular space] | several | - | Slc7a5 and Slc3a2 | -
Amino Acid-Polyamine-Organocation (APC) TCDB:2.A.3.8.1 | l-threonine [cytosol] + l-asparagine [extracellular space] ⇌ l-asparagine [cytosol] + l-threonine [extracellular space] | several | - | Slc7a5 and Slc3a2 | -
Amino Acid-Polyamine-Organocation (APC) TCDB:2.A.3.8.1 | l-homoserine [cytosol] + l-asparagine [extracellular space] ⇌ l-asparagine [cytosol] + l-homoserine [extracellular space] | several | - | Slc7a5 and Slc3a2 | -
Amino Acid-Polyamine-Organocation (APC) TCDB:2.A.3.8.1 | l-isoleucine [cytosol] + l-asparagine [extracellular space] ⇌ l-asparagine [cytosol] + l-isoleucine [extracellular space] | several | - | Slc7a5 and Slc3a2 | -
Y+LAT2 Utilized transport | l-asparagine [cytosol] + glycine [extracellular space] + sodium [extracellular space] → glycine [cytosol] + sodium [cytosol] + l-asparagine [extracellular space] | several | - | Slc7a6 and Slc3a2 | -
Y+LAT2 Utilized transport | glycine [cytosol] + sodium [extracellular space] + l-asparagine [extracellular space] → l-asparagine [cytosol] + glycine [extracellular space] + sodium [cytosol] | several | - | Slc7a6 and Slc3a2 | -
Y+LAT2 Utilized transport | l-asparagine [cytosol] + sodium [extracellular space] + l-methionine [extracellular space] → l-methionine [cytosol] + sodium [cytosol] + l-asparagine [extracellular space] | several | - | Slc7a6 and Slc3a2 | -
Y+LAT2 Utilized transport | l-methionine [cytosol] + sodium [extracellular space] + l-asparagine [extracellular space] → l-asparagine [cytosol] + sodium [cytosol] + l-methionine [extracellular space] | several | - | Slc7a6 and Slc3a2 | -
Y+LAT2 Utilized transport | l-asparagine [cytosol] + sodium [extracellular space] + l-tryptophan [extracellular space] → l-tryptophan [cytosol] + sodium [cytosol] + l-asparagine [extracellular space] | several | - | Slc7a6 and Slc3a2 | -
Y+LAT2 Utilized transport | l-tryptophan [cytosol] + sodium [extracellular space] + l-asparagine [extracellular space] → l-asparagine [cytosol] + sodium [cytosol] + l-tryptophan [extracellular space] | several | - | Slc7a6 and Slc3a2 | -
Y+LAT2 Utilized transport | l-asparagine [cytosol] + sodium [extracellular space] + l-phenylalanine [extracellular space] → l-phenylalanine [cytosol] + sodium [cytosol] + l-asparagine [extracellular space] | several | - | Slc7a6 and Slc3a2 | -
Y+LAT2 Utilized transport | l-phenylalanine [cytosol] + sodium [extracellular space] + l-asparagine [extracellular space] → l-asparagine [cytosol] + sodium [cytosol] + l-phenylalanine [extracellular space] | several | - | Slc7a6 and Slc3a2 | -
Y+LAT2 Utilized transport | l-asparagine [cytosol] + sodium [extracellular space] + l-tyrosine [extracellular space] → l-tyrosine [cytosol] + sodium [cytosol] + l-asparagine [extracellular space] | several | - | Slc7a6 and Slc3a2 | -
Y+LAT2 Utilized transport | l-tyrosine [cytosol] + sodium [extracellular space] + l-asparagine [extracellular space] → l-asparagine [cytosol] + sodium [cytosol] + l-tyrosine [extracellular space] | several | - | Slc7a6 and Slc3a2 | -
Y+LAT2 Utilized transport | l-asparagine [cytosol] + l-leucine [extracellular space] + sodium [extracellular space] → l-leucine [cytosol] + sodium [cytosol] + l-asparagine [extracellular space] | several | - | Slc7a6 and Slc3a2 | -
Y+LAT2 Utilized transport | l-leucine [cytosol] + sodium [extracellular space] + l-asparagine [extracellular space] → l-asparagine [cytosol] + l-leucine [extracellular space] + sodium [cytosol] | several | - | Slc7a6 and Slc3a2 | -
Y+LAT2 Utilized transport | l-asparagine [cytosol] + sodium [extracellular space] + l-proline [extracellular space] → l-proline [cytosol] + sodium [cytosol] + l-asparagine [extracellular space] | several | - | Slc7a6 and Slc3a2 | -
Y+LAT2 Utilized transport | l-proline [cytosol] + sodium [extracellular space] + l-asparagine [extracellular space] → l-asparagine [cytosol] + sodium [cytosol] + l-proline [extracellular space] | several | - | Slc7a6 and Slc3a2 | -
Y+LAT2 Utilized transport | l-asparagine [cytosol] + sodium [extracellular space] + l-valine [extracellular space] → l-valine [cytosol] + sodium [cytosol] + l-asparagine [extracellular space] | several | - | Slc7a6 and Slc3a2 | -
Y+LAT2 Utilized transport | l-valine [cytosol] + sodium [extracellular space] + l-asparagine [extracellular space] → l-asparagine [cytosol] + sodium [cytosol] + l-valine [extracellular space] | several | - | Slc7a6 and Slc3a2 | -
Y+LAT2 Utilized transport | l-asparagine [cytosol] + sodium [extracellular space] + l-homoserine [extracellular space] → l-homoserine [cytosol] + sodium [cytosol] + l-asparagine [extracellular space] | several | - | Slc7a6 and Slc3a2 | -
Y+LAT2 Utilized transport | l-homoserine [cytosol] + sodium [extracellular space] + l-asparagine [extracellular space] → l-asparagine [cytosol] + sodium [cytosol] + l-homoserine [extracellular space] | several | - | Slc7a6 and Slc3a2 | -
Y+LAT2 Utilized transport | l-asparagine [cytosol] + sodium [extracellular space] + l-isoleucine [extracellular space] → l-isoleucine [cytosol] + sodium [cytosol] + l-asparagine [extracellular space] | several | - | Slc7a6 and Slc3a2 | -
Y+LAT2 Utilized transport | l-isoleucine [cytosol] + sodium [extracellular space] + l-asparagine [extracellular space] → l-asparagine [cytosol] + sodium [cytosol] + l-isoleucine [extracellular space] | several | - | Slc7a6 and Slc3a2 | -
Amino Acid-Polyamine-Organocation (APC) TCDB:2.A.3.8.15 | l-asparagine [cytosol] + l-lysinium(1+) [extracellular space] → l-lysinium(1+) [cytosol] + l-asparagine [extracellular space] | several | - | (Slc7a6 or Slc7a9) and Slc3a2 | -
Y+LAT2 Utilized transport | l-lysinium(1+) [cytosol] + sodium [extracellular space] + l-asparagine [extracellular space] → l-asparagine [cytosol] + sodium [cytosol] + l-lysinium(1+) [extracellular space] | several | - | Slc7a6 and Slc3a2 | -
Amino Acid-Polyamine-Organocation (APC) TCDB:2.A.3.8.15 | l-asparagine [cytosol] + ornithine [extracellular space] → ornithine [cytosol] + l-asparagine [extracellular space] | several | - | (Slc7a6 or Slc7a9) and Slc3a2 | -
Y+LAT2 Utilized transport | ornithine [cytosol] + sodium [extracellular space] + l-asparagine [extracellular space] → l-asparagine [cytosol] + ornithine [extracellular space] + sodium [cytosol] | several | - | Slc7a6 and Slc3a2 | -
Amino Acid-Polyamine-Organocation (APC) TCDB:2.A.3.8.15 | l-asparagine [cytosol] + l-histidine [extracellular space] → l-histidine [cytosol] + l-asparagine [extracellular space] | several | - | (Slc7a6 or Slc7a9) and Slc3a2 | -
Y+LAT2 Utilized transport | l-histidine [cytosol] + sodium [extracellular space] + l-asparagine [extracellular space] → l-asparagine [cytosol] + sodium [cytosol] + l-histidine [extracellular space] | several | - | Slc7a6 and Slc3a2 | -
Amino Acid-Polyamine-Organocation (APC) TCDB:2.A.3.8.15 | l-asparagine [cytosol] + l-citrulline [extracellular space] → l-citrulline [cytosol] + l-asparagine [extracellular space] | several | - | (Slc7a6 or Slc7a9) and Slc3a2 | -
Y+LAT2 Utilized transport | l-citrulline [cytosol] + sodium [extracellular space] + l-asparagine [extracellular space] → l-asparagine [cytosol] + sodium [cytosol] + l-citrulline [extracellular space] | several | - | Slc7a6 and Slc3a2 | -
Y+LAT2 Utilized transport | l-citrulline [cytosol] + l-lysinium(1+) [extracellular space] ⇌ l-lysinium(1+) [cytosol] + l-citrulline [extracellular space] | several | - | Slc7a6 and Slc3a2 | -
Y+LAT2 Utilized transport | l-citrulline [cytosol] + l-histidine [extracellular space] ⇌ l-histidine [cytosol] + l-citrulline [extracellular space] | several | - | Slc7a6 and Slc3a2 | -
Amino Acid-Polyamine-Organocation (APC) TCDB:2.A.3.8.15 | glycine [cytosol] + l-citrulline [extracellular space] → l-citrulline [cytosol] + glycine [extracellular space] | several | - | (Slc7a6 or Slc7a9) and Slc3a2 | -
Y+LAT2 Utilized transport | l-citrulline [cytosol] + glycine [extracellular space] + sodium [extracellular space] → glycine [cytosol] + sodium [cytosol] + l-citrulline [extracellular space] | several | - | Slc7a6 and Slc3a2 | -
Amino Acid-Polyamine-Organocation (APC) TCDB:2.A.3.8.15 | l-glutamine [cytosol] + l-citrulline [extracellular space] → l-citrulline [cytosol] + l-glutamine [extracellular space] | several | - | (Slc7a6 or Slc7a9) and Slc3a2 | -
Y+LAT2 Utilized transport | l-citrulline [cytosol] + sodium [extracellular space] + l-alanine [extracellular space] → l-alanine [cytosol] + sodium [cytosol] + l-citrulline [extracellular space] | several | - | Slc7a6 and Slc3a2 | -
Amino Acid-Polyamine-Organocation (APC) TCDB:2.A.3.8.15 | l-serine [cytosol] + l-citrulline [extracellular space] → l-citrulline [cytosol] + l-serine [extracellular space] | several | - | (Slc7a6 or Slc7a9) and Slc3a2 | -